Citric acid cycle in Enterococcus faecalis B1505
Subsystem of AGORA2 Enterococcus faecalis B1505, a genome-scale metabolic model of Enterococcus faecalis B1505, version 2.01. It holds 4 reactions and 6 genes.

- Citrate -> Acetate + Oxaloacetate in the cytosol. Citrate Lyase (EC 4.1.3.6), encoded by S95_RS04230 or S95_RS04225 or S95_RS04235. Rhea 10763; KEGG R00362; MetaNetX MNXR96731.
- L-malate + NAD+ <-> H+ + NADH + Oxaloacetate in the cytosol. Malate Dehydrogenase (EC 1.1.1.299, 1.1.1.37), encoded by 1157343.3.246_38.peg or 1157343.3.608_38.peg. Rhea 21435; KEGG R00342; MetaNetX MNXR101439.
- Fumarate + Ubiquinol-8 -> Ubiquinone-8 + Succinate in the cytosol. fumarate reductase (EC 1.3.99.1), no gene assigned.
- FAD + Succinate <-> FADH2 + Fumarate in the cytosol. succinate dehydrogenase (EC 1.3.5.2), encoded by S95_RS15705. MetaNetX MNXR82874.

Genes: S95_RS04230, S95_RS04225, S95_RS04235, 1157343.3.246_38.peg, 1157343.3.608_38.peg, S95_RS15705